PS_utrecht_gapfilled_RCH2-sucrose (NJPBioInfoProjects/bf768_final_project_psimiae_database): Transport, Mitochondrial
Organism: an organism or community that the file does not name
6 reactions.
The model file names no subsystems; reactions are grouped by the subsystem or pathway that their identifiers have in BiGG, VMH, KEGG or MetaCyc, so a group may be only a fragment of its pathway.

reaction | equation | compartment | EC | gene rule | PMID
O2 transport via diffusion | O2 [extracellular space] -> O2 [cytosol] | several | - | - | -
GLUt2 | H+ [extracellular space] + L-Glutamate [extracellular space] <-> H+ [cytosol] + L-Glutamate [cytosol] | several | - | - | -
PHEt6 | L-Phenylalanine [extracellular space] + H+ [extracellular space] <-> L-Phenylalanine [cytosol] + H+ [cytosol] | several | 2.A.3.1.- | - | -
THRt2 | L-Threonine [extracellular space] + H+ [extracellular space] <-> L-Threonine [cytosol] + H+ [cytosol] | several | - | - | -
L-valine transport in via proton symport | L-Valine [extracellular space] + H+ [extracellular space] <-> H+ [cytosol] + L-Valine [cytosol] | several | - | - | -
HISt2 | H+ [extracellular space] + L-Histidine [extracellular space] <-> H+ [cytosol] + L-Histidine [cytosol] | several | - | - | -